AGORA2 Escherichia coli EC4100B: Exchange/demand reaction
Organism: Escherichia coli EC4100B
585 reactions and 105 genes.

1. Demand for ATP, Cytosolic
   ATP + H2O → ADP + H+ + phosphate  (cytosol)

2. DNA replication
   → DNA replication  (cytosol)
   Genes: unknown genes and ECOL_RS15225 and (ECOL_RS10925 or WP_001281242.1) and ECOL_RS03680 and unknown genes and ECOL_RS20270 and ECOL_RS18525 and unknown gene and ECOL_RS20300 and (ECOL_RS20105 or WP_000918824.1) and ECOL_RS16980 and ECOL_RS02305 and unknown gene and ECOL_RS12150 and ECOL_RS05760 and ECOL_RS10190 and ECOL_RS14520 and unknown gene and (ECOL_RS16970 or WP_000072067.1)

3. Protein biosynthesis
   → Protein biosynthesis  (cytosol)
   Genes: ECOL_RS16675 and ECOL_RS04970 and ECOL_RS21270 and ECOL_RS09005 and ECOL_RS15275 and ECOL_RS14540 and ECOL_RS19615 and ECOL_RS12815 and ECOL_RS0124700 and ECOL_RS09085 and ECOL_RS09055 and ECOL_RS09080 and ECOL_RS03330 and ECOL_RS09245 and ECOL_RS09060 and ECOL_RS08790 and ECOL_RS01010 and ECOL_RS13775 and ECOL_RS0124710 and ECOL_RS09010 and ECOL_RS01000 and (ECOL_RS15955 or ECOL_RS09095) and ECOL_RS09030 and ECOL_RS09020 and ECOL_RS19515 and ECOL_RS16670 and ECOL_RS20110 and ECOL_RS19325 and ECOL_RS10230 and ECOL_RS19520 and ECOL_RS09040 and ECOL_RS09050 and ECOL_RS09045 and ECOL_RS09035 and ECOL_RS09110 and unknown gene and ECOL_RS09070 and ECOL_RS09100 and ECOL_RS14445 and ECOL_RS09075 and ECOL_RS08975 and ECOL_RS0124705 and ECOL_RS21820 and ECOL_RS09105 and ECOL_RS00995 and ECOL_RS0124715 and ECOL_RS09065 and ECOL_RS12810 and ECOL_RS16290 and ECOL_RS09015 and ECOL_RS09025 and ECOL_RS00990 and unknown gene and ECOL_RS00230 and ECOL_RS08970 and unknown gene and (ECOL_RS05765 or ECOL_RS15960) and ECOL_RS01005 and ECOL_RS17385 and ECOL_RS21080 and ECOL_RS16990 and ECOL_RS0124120 and unknown gene and ECOL_RS16295 and ECOL_RS00085 and ECOL_RS03345 and ECOL_RS12820 and ECOL_RS09250 and unknown gene and ECOL_RS01375 and ECOL_RS19320 and ECOL_RS09120 and ECOL_RS13080 and (ECOL_RS09150 or WP_000004432.1) and ECOL_RS09240 and ECOL_RS06700 and ECOL_RS09730

4. RNA transcription
   → RNA transcription  (cytosol)
   Genes: ECOL_RS09260 and unknown genes and ECOL_RS09480 and (ECOL_RS20100 or WP_000437371.1) and ECOL_RS09255 and ECOL_RS10495 and ECOL_RS20150 and ECOL_RS09115 and ECOL_RS03340 and (WP_000239730.1 or ECOL_RS16995) and (ECOL_RS19595 or WP_001031057.1)

Boundary reactions, cytosol, leaves the system: 4-Hydroxy-benzyl alcohol; 5-deoxyribose; 5-Methylthio-D-ribose; S-Adenosyl-4-methylthio-2-oxobutanoate; glycolaldehyde; Hydroquinone; Sodium; Biotin; 5-Deoxyadenosine; glycine betaine; KDO(2)-lipid IV(A) with laurate; [ThiS protein].

Boundary reactions, cytosol, both ways: 4,5-dihydroxy-2,3-pentanedione; Produced biomass; 5,6-Dimethylbenzimidazole; Sulfur; Thiocarboxy-[ThiS protein].

Boundary reactions, extracellular space, both ways: 1,5-Diaminopentane; 1-hydroxy S-ibuprofen; 1-hydroxy S-ibuprofen-glucuronide; 1-OH-midazolam-glucuronide; 1-OH-midazolam; 2-Dehydro-3-deoxy-D-gluconate; 2-Demethylmenaquinone 8; 2-hydroxy-atorvastatin-acid / ortho-hydroxy-atorvastatin acid; 2-hydroxy-atorvastatin-acyl-glucuronide; 2-hydroxy-atorvastatin-lactone / ortho-hydroxy-atorvastatin lactone; 2-hydroxy-atorvastatin-lactone-glucuronide; 2-hydroxy-S-ibuprofen; 2-hydroxy S-ibuprofen-glucuronide; 2-Oxobutanoate; 2-Hydroxycarbamazepine; 2-Hydroxy Carbamazepine Glucuronide; 2-Hydroxymetronidazole; 2-Hydroxymetronidazole Glucuronide; (3,4-dihydroxyphenyl)acetate; L-dopa; 3-hydroxy S-ibuprofen; 3-hydroxy S-ibuprofen-glucuronide; 3-Hydroxyphenylacetate; 3-methoxy-acetaminophen; 3-Hydroxycarbamazepine; 3-Hydroxy Carbamazepine Glucuronide; 3-Hydroxydesloratadine; 3-Hydroxydesloratadine Glucuronide; 3-Hydroxy N-Desethylamiodarone (3-Hydroxy_MDEA) (M8); 3-Hydroxy N-Desethylamiodarone Glucuronide (3-Hydroxy_MDEA_Glc) (M15); 3-Hydroxymorphinan; 3-Hydroxymorphinan O-Glucuronide; 4-Aminobutanoate; 4-Aminobenzoate; 4-Dehydroxytempol; 4-Dehydroxytempol 1-O-Glucuronide; 4-OH-midazolam-glucuronide; (4-hydroxyphenyl)acetaldehyde; 4-Hydroxydiclofenac; 4-Hydroxydiclofenac Glucuronide; 4-Hydroxybenzyl Ketoprofen; 4-Hydroxybenzyl Ketoprofen Glucuronide; 4-Hydroxy Levamisole (M1); 4-Hydroxy Levamisole Glucuronide; 4-Hydroxymethamphetamine; 4-Hydroxymethamphetamine Glucuronide; 4-Hydroxypropanolol; 4-Hydroxypropranolol Glucuronide; 4-Hydroxytriazolam; 4-Hydroxy Triazolam Glucuronide; 4-Hydroxyvoriconazole; 4-Hydroxyvoriconazole Glucuronide; 4-OH-midazolam; 5-Aminosalicylic Acid (Mesalamine); 5-Fluorouracil; 5-Methyltetrahydrofolate; 5-Hydroxy-Sulfapyridine; 5-Hydroxy-Sulfapyridine-O-Glucuronide; 5-hydroxy-fluvastatin; 5-hydroxy-fluvastatin-glucuronide; 6-beta-OH-gliclazide; 6-beta-OH-gliclazide-glucuronide; 6-hydroxy-fluvastatin; 6-hydroxy-fluvastatin-glucuronide; 7-Aminoclonazepam; 7-beta-OH-gliclazide; 7-beta-OH-gliclazide-glucuronide; 7-Dehydrochenodeoxycholate; 3alpha,12alpha-Dihydroxy-7-oxo-5beta-cholanate; 7-hydroxy-Efavirenz; 7-hydroxy-Efavirenz Glucuronide; 8,14-Dihydroxyefavirenz; 8,14-Dihydroxyefavirenz Glucuronide; 8-hydroxy-Efavirenz; 8-hydroxy-Efavirenz Glucuronide; chenodeoxycholate; L-cysteate(1-); N-Hydroxylated Phenacetin; N-Hydroxylated Phenacetin Glucuronide; R-6-Hydroxywarfarin; R-6-Hydroxywarfarin Glucuronate; R-7-Hydroxywarfarin; R-7-Hydroxy Warfarin Glucuronate; R-8-Hydroxywarfarin; R-8-Hydroxywarfarin Glucuronate; S-4-Hydroxywarfarin; S-4-Hydroxywarfarin Glucuronate; S-6-Hydroxywarfarin; S-6-Hydroxywarfarin Glucuronate; Acetate; N-Acetyl-5-Aminosalicylic Acid; Acetyl 4-Aminobenzoylglycine; Acetyl 4-Aminobenzoylglycine Glucuronide; Acetoacetate; Acetaldehyde; N-acetyl-D-glucosamine; N-Acetylisoniazid; acetaminophen/ paracetamol; Acetaminophen Glucuronide; Acetaminophen glucuronide; Adenosine; Adenosylcobalamin; 2-Oxoglutarate; D-alanine; L-alanine; L-alanyl-L-aspartate; L-alanyl-L-glutamine; L-alanyl-L-glutamate; L-alanylglycine; L-alanyl-L-histidine; L-alanyl-L-leucine; L-alanyl-L-threonine; Allantoin; 4-Hydroxyalprazolam; 4-Hydroxyalprazolam Glucuronide; Alpha-Hydroxyalprazolam; Alpha-Hydroxyalprazolam Glucuronide; Desmethylalfentanil (AM14); Desmethylalfentanil Glucuronide (AM14 Glucuronide); AM1c (cyclosporine); AM1c-glucuronide (cyclosporine); N-(4-Hydroxyphenyl)Propanamide (AM5); N-(4-Hydroxyphenyl)Propanamide Glucuronide (AM5 Glucuronide); Desmethylnoralfentanil (AM6); Desmethylnoralfentanil Glucuronide (AM6 Glucuronide); Amiodarone; Carboxylamiodarone (M12); Carboxylamiodarone Glucuronide (M19); Amiodarone Glucuronide (M16); 4-Aminobenzoylglycine; 4-Aminobenzoylglycine Glucuronide; Oxidation Product Of M3 M6; Amantadine M6 Glucuronide; 7-Amino Nitrozepam; L-arabinose; Arbutin; L-arginine; L-asparagine; arsenite; arsenate; L-aspartate; atorvastatin-acid; atorvastatin-acyl-glucuronide / G2; atorvastatin-ether-glucuronide -G1; atorvastatin-lactone; atorvastatin-lactone-ether-glucuronide / G3; (Bis-(P-Hydroxyphenyl)-Pyridyl-2-Methane; Bis-(P-Hydroxy-Phenyl)-Pyridyl-2-Methane Glucuronide; BILR 355; BILR M10.

Boundary reactions, extracellular space, both ways: BILR M12; BILR M14; BILR M15; BILR M16; BILR M7; Bosentan; Bosentan Glucuronide; Biotin; Butyrate; butanesulfonate; benzoate; Benzoic Acid Glucuronide; Benzamide; calcium(2+); S-carboxy ibuprofen; S-carboxy ibuprofen glucuronide; Cob(I)alamin; Cob(II)alamin; Carbamazepine; Carbamazepine Glucuronide; Cadmium; CD6168; CD6168 Glucuronide; cellobiose; L-cysteinylglycine; Chloramphenicol; Chloramphenicol 3-Glucuronide; Choline; Cholate; Citrate; Chloride; Celecoxib; Carboxycelecoxib; Carboxycelecoxib Glucuronide; Celecoxib Glucuronide; Clopidogrel Carboxylic Acid; Clopidogrel Acyl-Beta-D-Glucuronide; Carbon dioxide; Co2+; L-Carnitine; cerivastatin-M1; cerivastatin-M23; cytosine; crotonobetaine; Cu2+; cerivastatin-M1-glucuronide; cerivastatin-M23-glucuronide; Cyanate; Cytidine; Clonazepam; Deaminated Amiodarone (M5); Deaminated Amiodarone Glucuronide (M14); 2-deoxyadenosine; Diclofenac; Diclofenac Acyl Glucuronide; deoxycholic acid; Deoxycytidine; Di-N-Desethylamiodarone (DDEA); Di-N-Desethylamiodarone Glucuronide Conjugate (DDEA_Glc); Desmethylastemizole; Desmethylastemozole Glucuronide; Gemcitabine; 2,2-Difluorodeoxyuridine; glycochenodeoxycholate; Deoxyguanosine; 5,6-Dihydro-5-fluorouracil; 2,3-dihydroxicinnamic acid; 3-(2,3-Dihydroxyphenyl)propanoate; Digoxin; Digoxin 16-Glucuronide; Deoxyinosine; Deleobuvir; Deleobuvir Glucuronide; Dimethylamine; Dimethyl sulfide; Dimethyl sulfoxide; 5-O-Desmethyl Donepezil; 6-O-Desmethyldonepezil; Donepezil Metabolite M11; Donepezil Metabolite M12; Donepezil Metabolite M13; Donepezil Metabolite M14; Donepezil Metabolite M9; Etravarine Dihydroxylated (M4, M5, M6); Etravarine Dihydroxylated Glucuronide; Dihydroxyvoriconazole; Dihydroxyvoriconazole Glucuronide; Dopamine; 2-deoxy-D-ribose; Deoxyuridine; Dextrorphan; Dextrorphan O-Glucuronide; Efavirenz; Efavirenz Glucuronide; Eltrombopag; Eltrombopag Glucuronide (M2); Eltrombopag M3 (Glucuronide Conjugate); Eltrombopag M4 (Glucuronide Conjugate); Estradiol c; 17beta-estradiol 3-glucosiduronic acid; Estriol c; 16-Glucuronide-estriol; Estrone cytosol; estrone 3-glucosiduronic acid; Ethanolamine; ethanesulfonate; Ethanol; Ezetimibe; Ezetimibe Glucuronide; formaldehyde; 5-Fluorocytosine; Fe2+; Fe3+; Ferrichrome; Folate; Formate; D-Fructose; D-Fructuronate; L-Fucose 1-phosphate; Fumarate; fluvastatin; fluvstatin-glucuronide; des-isopropyl-dihydro-fluvastatin-tetranor; des-isopropyl-dihydro-fluvastatin-tetranor-glucuronide; D-Glucose 6-phosphate; D-Galactose; D-Galactarate; D-Galactonate; galactitol; D-Galacturonate; D-Glucosamine; gamma-butyrobetaine; glycocholate; glucuronide-conjugate of 3-methoxy-acetaminophen; D-glucose; D-gluconate; D-glucarate(2-); D-glucuronate; L-glutamine; Galantamine; Galantamine Glucuronide; L-glutamate; Glycine; Glycyl-L-asparagine; Glycyl-L-aspartate; glycine betaine; Glycerol; Glycerol 3-phosphate; glycolate; Gly-Cys.

Boundary reactions, extracellular space, both ways: Glycyl-L-glutamine; Glycyl-L-glutamate; Glycylleucine; Glycyl-L-methionine; Glycylphenylalanine; Glycylproline; Glycyl-L-tyrosine; Gemfibrozil; Gemfibrozil 1-O-Beta-Glucuronide; Gemfibrozil M1 (4-Ring Hydroxylated Metabolite); Gemfibrozil M2 (Benzyl Alcohol Metabolite); Gemfibrozil M3 (Benzoic Acid Metabolite); M3 Glucuronide; M2 Glucuronide; M1 Glucuronide; Guanosine; glucuronide-thiomethyl-acetaminophen conjugate; proton; Hydrogen; Water; Hexadecanoate (n-C16:0); hexanesulfonate; Hg2+; L-histidine; Hesperetin; Hesperetin 3,7-Diglucuronide; Hesperetin 3-O-Glucuronide (Aglycone Of Hesperidin); Hesperetin 3-O-Sulfate; Hesperetin 3-O-Glucuronide 7-Sulfate; Hesperetin 7-O-Glucuronide (Aglycone Of Hesperidin); Hesperetin 7-O-Sulfate; Hesperetin 7-O-Glucuronide 3-Sulfate; Hypoxanthine; ibuprofen-S; ibuprofen acyl glucuronide; L-Idonate; L-isoleucine; Indomethacin; Indomethacin Glucuronide; indole-3-acetate; Indole; Inosine; Indinavir; Indanyl Glucuronide M1; Isethionic acid; Isoniazid; Isosorbide 5-Mononitrate; Isosorbide 5-Mononitrate 2-Beta-D-Glucuronide; potassium; Ketoprofen (2-(3-Benzoylphenyl)Propionic Acid); Ketoprofen Glucuronide; D-lactate; L-lactate; Lactulose; Lactose; L-leucine; Losartan-E3174/ losartan-M6; Losartan; Losartan-N1-glucuronide; Losartan-M4 (glucuronide derivative); Losartan-N2-glucuronide / Losartan-M7; L-lysine; L-malate; Maltose; Maltohexaose; maltotriose; D-Mannose; D-Mannose 6-phosphate; mannotriose (beta-1,4); Midazolam; Midazolam Glucuronide; Midazolam-Glucuronide; Melibiose; methanol; D-Methionine; L-methionine; L-methionyl-L-alanine; L-methionine-R-sulfoxide; L-Methionine Sulfoxide; magnesium; Misonidazole; Misonidazole Glucuronide; Mn2+; D-Mannitol; 3-(n-Morpholino)Propanesulfonic Acid; Menaquinone 7; Menaquinone 8; Morphine; Morphine 3-Glucuronide; Morphine 6-Glucuronide; methanesulfonate; Metronidazole; Metronidazole Beta-D-Glucuronide; Sodium; Nicotinate; Nicotinamide; Nitrosochloramphenicol; Ammonium; NMN; Nitrite; Nitrate; Nisoldipine (M5); Nisoldipine (M5) Glucuronide; Norverapamil; Norverapamil Glucuronide; Nitrazepam, Benzalin, Neozepam; O2; octadecanoate (n-C18:0); O-Desmethylepigalantamine; O-Desmethylepigalantamine Glucuronide; O-Desmethylgalantamine; O-Desmethylgalantamine Glucuronide; Etravarine Monohydroxylated (M1, M2, M3); Etravarine Monohydroxylated Glucuronide (M7); P-Hydroxyphenobarbital; Phenobarbital O-Glucuronide; Ornithine; oxalate(2-); phenylacetate; Lead; p-Cresol; L-phenylalanine; Protoheme; p-hydroxyphenylpropionic acid; 3-(3-Hydroxyphenyl)Propionate Glucuronide; Phenacetin Glucuronide; hydrogenphosphate; Pimelate; (R)-Pantothenate; Propionate; Diphosphate; Phenylpropanoate; L-proline; Probenecid; Probenecid Acyl Beta-D-Glucuronide; Prontosil; Prontosil Glucuronide; Propranolol; Propranolol Glucuronide; Paroxetine Mi; Paroxetine Mii; Paroxetine Mii Glucuronide; Paroxetine Mi Glucuronide; Putrescine; pitavastatin; pitavastatin-glucuronide; pravastatin; pravastatin glucuronide; Pyridoxamine; Pyridoxal.

Boundary reactions, extracellular space, both ways: Pyridoxine; R406; Lactam N-Glucuronide Of R406; R529; Glucuronide R529; R788 (Fostamatinib); Regorafenib; regorafenib-N-ß-glucuronide; Repaglinide; Repaglinide Acyl-Beta-D-Glucuronide; D-ribose; Riboflavin; L-Rhamnose; SKF 104557 (N-Despropyl Ropinirole); SKF 104557 Carbamyl Glucuronide; SKF 96990; SKF 96990 Glucuronide; Hydroxy Ropinirole; SKF 89124 Glucuronide; rosuvastatin; rosuvastatin-glucuronide; Salicin; Sb-611855 (Intermediate Of M3); Sb_Y (Intermediate Of M4); D-glucitol; SCH 488128; SCH 57871; SCH 57871 Glucuronide; selenate; selenite; D-serine; L-serine; Nw 1689 (N-Dealkylated Safinamide); Nw 1689 Acyl Glucuronide; Sulfathiazole; Sulfathiazole Glucuronide; Siroheme; simvastatin-acyl-glucuronide; 2-Sulfamoylacetylphenol; 2-Sulfamoylacetylphenol Glucuronide; simvastatin dihydroxy acid form; SN-38; SN38 glucuronide; sulfate; Spermidine; Sulfinpyrazone; Sulfinpyrazone Glucuronide; Sulfinpyrazone Sulfone; Sulfinpyrazone Sulfone Glucuronide; Sitagliptin; Sitagliptin M3 (Ether Glucuronide Conjugate Of A Hydroxylated Derivative); Sitagliptin M4 (N-Carbomyl Glucuronide Conjugate); Stachyose; Succinate; Sucrose; sulfoacetate; D-Tagaturonate; N-(2-Methyl-3-Chlorophenyl)-Anthranilic Acid; Taurine; taurocholate; taurochenodeoxycholate; Taurodeoxycholic acid; Troglitazone; Troglitazone Glucuronide; 5,6,7,8-Tetrahydrofolate; Thiamin; L-threonine; thiomethyl-sulphoxide-conjugate-acetaminophen; Thymidine; Tolfenamic Acid; Tolfenamic Acid 1A; Tolfenamic Acid 1B; Tolfenamic Acid 1X; Tolfenamic Acid 2; Tolfenamic Acid 2A; Tolfenamic Acid 3; Tolfenamic Acid 4; N-(2-Hydroxymethyl-3-Chlorophenyl)-Anthranilic Acid; N-(2-Hydroxymethyl-3-Chloro-4-Hydroxyphenyl)-Anthranilic Acid; N-(2-Formyl-3-Chlorophenyl) Anthranilic Acid; N-(2-Methyl-3- Chloro-4-Hydroxyphenyl)-Anthranilic Acid; Tolfenamic Acid M4A; N-(2-Methyl-3-Chloro-5-Hydroxyphenyl)-Anthranilic Acid; Tolfenamic Acid M5A; Tolfenamic Acid M5B; N-(2-Carboxy-3-Chlorophenyl)-Anthranilic Acid; N-(2-Methyl-3-Chloro-4-Metoxyphenyl)-Anthranilic Acid; Telmisartan; Telmisartan Glucuronide; trimethylamine; thiomethyl-conjugate-acetaminophen; Trimethylamine N-oxide; Tolcapone; Tolcapone N-Acetyl Amino Metabolite; Tolcapone N-Acetyl Amino Glucuronide; Tolcapone Amine Derivative; Tolcapone Amine Glucuronide; Tolcapone 3-Beta-D-Glucuronide; Tempol 1-O-Glucuronide And 4-O-Glucoside; Tempol 4-O-Glucoside; Tempol 4-O-Glucuronide; Tempol Hydroxylamine; Trehalose; L-tryptophan; thiomethyl-sulphoxide-acetaminophen-glucuronide; thiosulfate(2-); tetradecanoate (n-C14:0); L-tyrosine; uracil; Uridine; L-valine; Xanthine; aldehydo-D-xylose; Zinc.